Transport reactions in an organism that the file does not name (part 24 of 34)
Subsystem of ecMouseGEM (ecModels, model), a genome-scale metabolic model of an organism that the file does not name. It holds 8332 reactions and 580 genes.

- core 7 [cytosol] → core 7 [extracellular]. MA-R09661, no gene assigned.
- core 7 [extracellular] → core 7 [cytosol]. (reversible), no gene assigned.
- core 7 [cytosol] → core 7 [Golgi apparatus]. (reversible), no gene assigned.
- core 7 [Golgi apparatus] → core 7 [cytosol]. MA-R09670, no gene assigned.
- core 7 [Golgi apparatus] → core 7 [extracellular]. Core7 (Mucin O-Glycan) Export, no gene assigned.
- core 8 [cytosol] → core 8 [extracellular]. MA-R09662, no gene assigned.
- core 8 [extracellular] → core 8 [cytosol]. (reversible), no gene assigned.
- core 8 [cytosol] → core 8 [Golgi apparatus]. (reversible), no gene assigned.
- core 8 [Golgi apparatus] → core 8 [cytosol]. MA-R09671, no gene assigned.
- core 8 [Golgi apparatus] → core 8 [extracellular]. Core8 (Mucin O-Glycan) Export, no gene assigned.
- mem2emgacpail [cytosol] → mem2emgacpail [extracellular]. MA-R09663, no gene assigned.
- mem2emgacpail [extracellular] → mem2emgacpail [cytosol]. (reversible), no gene assigned.
- mem2emgacpail [cytosol] → mem2emgacpail [endoplasmic reticulum]. (reversible), no gene assigned.
- mem2emgacpail [endoplasmic reticulum] → mem2emgacpail [cytosol]. MA-R09631, no gene assigned.
- dolichol [cytosol] → dolichol [extracellular]. MA-R09720, no gene assigned.
- glycogen [cytosol] → glycogen [extracellular]. MA-R09728, no gene assigned.
- glycogen [extracellular] → glycogen [cytosol]. (reversible), no gene assigned.
- glycophosphatidylinositol-(GPI)-anchored-protein-precursor [cytosol] → glycophosphatidylinositol-(GPI)-anchored-protein-precursor [extracellular]. MA-R09731, no gene assigned.
- glycophosphatidylinositol-(GPI)-anchored-protein-precursor [extracellular] → glycophosphatidylinositol-(GPI)-anchored-protein-precursor [cytosol]. (reversible), no gene assigned.
- glycophosphatidylinositol-(GPI)-anchored-protein-precursor [cytosol] → glycophosphatidylinositol-(GPI)-anchored-protein-precursor [endoplasmic reticulum]. (reversible), no gene assigned.
- glycophosphatidylinositol-(GPI)-anchored-protein-precursor [endoplasmic reticulum] → glycophosphatidylinositol-(GPI)-anchored-protein-precursor [cytosol]. MA-R09732, no gene assigned.
- D-glucitol [cytosol] → D-glucitol [extracellular]. MA-R04312, encoded by Arcn1 or Copa or Copb1 or Copb2 or Cope or Copg1 or Copg2.
- D-glucitol [extracellular] → D-glucitol [cytosol]. (reversible), encoded by Arcn1 or Copa or Copb1 or Copb2 or Cope or Copg1 or Copg2.
- D-glucitol [cytosol] → D-glucitol [lysosome]. MA-R04314, encoded by Arcn1 or Copa or Copb1 or Copb2 or Cope or Copg1 or Copg2.
- D-glucitol [lysosome] → D-glucitol [cytosol]. (reversible), encoded by Arcn1 or Copa or Copb1 or Copb2 or Cope or Copg1 or Copg2.
- D-glucitol [cytosol] → D-glucitol [Golgi apparatus]. MA-R04313, encoded by Arcn1 or Copa or Copb1 or Copb2 or Cope or Copg1 or Copg2.
- D-glucitol [Golgi apparatus] → D-glucitol [cytosol]. (reversible), encoded by Arcn1 or Copa or Copb1 or Copb2 or Cope or Copg1 or Copg2.
- pentanoyl-CoA [cytosol] → pentanoyl-CoA [mitochondria]. MA-R00166, no gene assigned.
- pentanoyl-CoA [mitochondria] → pentanoyl-CoA [cytosol]. (reversible), no gene assigned.
- heptanoyl-CoA [cytosol] → heptanoyl-CoA [mitochondria]. MA-R00172, no gene assigned.
- heptanoyl-CoA [mitochondria] → heptanoyl-CoA [cytosol]. (reversible), no gene assigned.
- octanoyl-CoA [cytosol] → octanoyl-CoA [mitochondria]. MA-R00175, no gene assigned.
- octanoyl-CoA [mitochondria] → octanoyl-CoA [cytosol]. (reversible), no gene assigned.
- octanoyl-CoA [cytosol] → octanoyl-CoA [peroxisome]. Fatty Acid Intracellular Transport, no gene assigned.
- octanoyl-CoA [peroxisome] → octanoyl-CoA [cytosol]. Fatty Acid Intracellular Transport (reversible), no gene assigned.
- nonanoyl-CoA [cytosol] → nonanoyl-CoA [mitochondria]. MA-R00178, no gene assigned.
- nonanoyl-CoA [mitochondria] → nonanoyl-CoA [cytosol]. (reversible), no gene assigned.
- decanoyl-CoA [cytosol] → decanoyl-CoA [mitochondria]. MA-R00182, no gene assigned.
- decanoyl-CoA [mitochondria] → decanoyl-CoA [cytosol]. (reversible), no gene assigned.
- undecanoyl-CoA [cytosol] → undecanoyl-CoA [mitochondria]. MA-R00185, no gene assigned.
- undecanoyl-CoA [mitochondria] → undecanoyl-CoA [cytosol]. (reversible), no gene assigned.
- acyl-CoA pool [cytosol] → acyl-CoA pool [mitochondria]. MA-R00578, no gene assigned.
- CL pool [cytosol] → CL pool [mitochondria]. MA-R00587, no gene assigned.
- CL pool [mitochondria] → CL pool [cytosol]. (reversible), no gene assigned.
- 5(S)-HPETE [cytosol] → 5(S)-HPETE [mitochondria]. MA-R00962, no gene assigned.
- 5(S)-HPETE [mitochondria] → 5(S)-HPETE [cytosol]. (reversible), no gene assigned.
- 2 5(S)-HPETE [cytosol] → 2 5(S)-HPETE [endoplasmic reticulum]. Transport of 5-HPETE into the Enterocytes, encoded by Fabp1.
- 2 5(S)-HPETE [endoplasmic reticulum] → 2 5(S)-HPETE [cytosol]. Transport of 5-HPETE into the Enterocytes (reversible), encoded by Fabp1.
- 5(S)-HPETE [cytosol] + ATP [cytosol] + H2O [cytosol] → ADP [cytosol] + H+ [cytosol] + Pi [cytosol] + 5(S)-HPETE [extracellular]. Transport of 5(S)-HPETE, Active Transport (EC 3.1.1.4), no gene assigned.
- 5(S)-HPETE [extracellular] → 5(S)-HPETE [cytosol]. Transport of 5(S)-HPETE, Diffusion (reversible) (EC 3.1.1.4), no gene assigned.
- 5(S)-HPETE [cytosol] → 5(S)-HPETE [extracellular]. Transport of 5(S)-HPETE, Diffusion (EC 3.1.1.4), no gene assigned.
- 5-oxo-6-trans-LTB4 [cytosol] → 5-oxo-6-trans-LTB4 [mitochondria]. MA-R01145, no gene assigned.
- 5-oxo-6-trans-LTB4 [mitochondria] → 5-oxo-6-trans-LTB4 [cytosol]. (reversible), no gene assigned.
- 5-oxo-6-trans-LTB4 [cytosol] → 5-oxo-6-trans-LTB4 [peroxisome]. MA-R01144, no gene assigned.
- 5-oxo-6-trans-LTB4 [peroxisome] → 5-oxo-6-trans-LTB4 [cytosol]. (reversible), no gene assigned.
- 5-oxo-6-trans-LTB4 [cytosol] → 5-oxo-6-trans-LTB4 [endoplasmic reticulum]. MA-R01143, no gene assigned.
- 5-oxo-6-trans-LTB4 [endoplasmic reticulum] → 5-oxo-6-trans-LTB4 [cytosol]. (reversible), no gene assigned.
- 3-oxo-10(R)-hydroxy-octadeca-(6E,8E,12Z)-trienoate [cytosol] → 3-oxo-10(R)-hydroxy-octadeca-(6E,8E,12Z)-trienoate [mitochondria]. MA-R01173, no gene assigned.
- 3-oxo-10(R)-hydroxy-octadeca-(6E,8E,12Z)-trienoate [mitochondria] → 3-oxo-10(R)-hydroxy-octadeca-(6E,8E,12Z)-trienoate [cytosol]. (reversible), no gene assigned.
- 3-oxo-10(R)-hydroxy-octadeca-(6E,8E,12Z)-trienoate [cytosol] → 3-oxo-10(R)-hydroxy-octadeca-(6E,8E,12Z)-trienoate [peroxisome]. MA-R01172, no gene assigned.
- 3-oxo-10(R)-hydroxy-octadeca-(6E,8E,12Z)-trienoate [peroxisome] → 3-oxo-10(R)-hydroxy-octadeca-(6E,8E,12Z)-trienoate [cytosol]. (reversible), no gene assigned.
- 5-oxo-(6E)-12-epi-LTB4 [cytosol] → 5-oxo-(6E)-12-epi-LTB4 [mitochondria]. MA-R01187, no gene assigned.
- 5-oxo-(6E)-12-epi-LTB4 [mitochondria] → 5-oxo-(6E)-12-epi-LTB4 [cytosol]. (reversible), no gene assigned.
- 5-oxo-(6E)-12-epi-LTB4 [cytosol] → 5-oxo-(6E)-12-epi-LTB4 [peroxisome]. MA-R01188, no gene assigned.
- 5-oxo-(6E)-12-epi-LTB4 [peroxisome] → 5-oxo-(6E)-12-epi-LTB4 [cytosol]. (reversible), no gene assigned.
- 5-oxo-(6E)-12-epi-LTB4 [cytosol] → 5-oxo-(6E)-12-epi-LTB4 [endoplasmic reticulum]. MA-R01189, no gene assigned.
- 5-oxo-(6E)-12-epi-LTB4 [endoplasmic reticulum] → 5-oxo-(6E)-12-epi-LTB4 [cytosol]. (reversible), no gene assigned.
- 3-oxo-10(S)-hydroxy-octadeca-(6E,8E,12Z)-trienoate [cytosol] → 3-oxo-10(S)-hydroxy-octadeca-(6E,8E,12Z)-trienoate [mitochondria]. MA-R01215, no gene assigned.
- 3-oxo-10(S)-hydroxy-octadeca-(6E,8E,12Z)-trienoate [mitochondria] → 3-oxo-10(S)-hydroxy-octadeca-(6E,8E,12Z)-trienoate [cytosol]. (reversible), no gene assigned.
- 3-oxo-10(S)-hydroxy-octadeca-(6E,8E,12Z)-trienoate [cytosol] → 3-oxo-10(S)-hydroxy-octadeca-(6E,8E,12Z)-trienoate [peroxisome]. MA-R01214, no gene assigned.
- 3-oxo-10(S)-hydroxy-octadeca-(6E,8E,12Z)-trienoate [peroxisome] → 3-oxo-10(S)-hydroxy-octadeca-(6E,8E,12Z)-trienoate [cytosol]. (reversible), no gene assigned.
- 20-COOH-10,11-dihydro-LTB4 [cytosol] → 20-COOH-10,11-dihydro-LTB4 [mitochondria]. MA-R01243, no gene assigned.
- 20-COOH-10,11-dihydro-LTB4 [mitochondria] → 20-COOH-10,11-dihydro-LTB4 [cytosol]. (reversible), no gene assigned.
- 20-COOH-10,11-dihydro-LTB4 [cytosol] → 20-COOH-10,11-dihydro-LTB4 [peroxisome]. MA-R01242, no gene assigned.
- 20-COOH-10,11-dihydro-LTB4 [peroxisome] → 20-COOH-10,11-dihydro-LTB4 [cytosol]. (reversible), no gene assigned.
- 10,11-dihydro-12-epi-LTB4 [cytosol] → 10,11-dihydro-12-epi-LTB4 [mitochondria]. MA-R01284, no gene assigned.
- 10,11-dihydro-12-epi-LTB4 [mitochondria] → 10,11-dihydro-12-epi-LTB4 [cytosol]. (reversible), no gene assigned.
- 10,11-dihydro-12-epi-LTB4 [cytosol] → 10,11-dihydro-12-epi-LTB4 [peroxisome]. MA-R01283, no gene assigned.
- 10,11-dihydro-12-epi-LTB4 [peroxisome] → 10,11-dihydro-12-epi-LTB4 [cytosol]. (reversible), no gene assigned.
- HMG-CoA [cytosol] → HMG-CoA [mitochondria]. MA-R01572, no gene assigned.
- HMG-CoA [mitochondria] → HMG-CoA [cytosol]. (reversible), no gene assigned.
- HMG-CoA [cytosol] → HMG-CoA [peroxisome]. Hydroxymethylglutaryl Coenzyme A Reversible Peroxisomal Transport, no gene assigned.
- HMG-CoA [peroxisome] → HMG-CoA [cytosol]. Hydroxymethylglutaryl Coenzyme A Reversible Peroxisomal Transport (reversible), no gene assigned.
- 5beta-cholestan-3alpha,7alpha,12alpha-triol [cytosol] → 5beta-cholestan-3alpha,7alpha,12alpha-triol [mitochondria]. MA-R01602, no gene assigned.
- 5beta-cholestan-3alpha,7alpha,12alpha-triol [mitochondria] → 5beta-cholestan-3alpha,7alpha,12alpha-triol [cytosol]. (reversible), no gene assigned.
- 5beta-cholestan-3alpha,7alpha,12alpha-triol [cytosol] → 5beta-cholestan-3alpha,7alpha,12alpha-triol [endoplasmic reticulum]. MA-R01809, no gene assigned.
- 5beta-cholestan-3alpha,7alpha,12alpha-triol [endoplasmic reticulum] → 5beta-cholestan-3alpha,7alpha,12alpha-triol [cytosol]. (reversible), no gene assigned.
- cholesterol-STAR [cytosol] → cholesterol-STAR [mitochondria]. MA-R01925, no gene assigned.
- cholesterol-STAR [mitochondria] → cholesterol-STAR [cytosol]. (reversible), no gene assigned.
- pregnenolone [cytosol] → pregnenolone [mitochondria]. MA-R01936, no gene assigned.
- pregnenolone [mitochondria] → pregnenolone [cytosol]. (reversible), no gene assigned.
- pregnenolone [cytosol] → pregnenolone [endoplasmic reticulum]. MA-R01937, no gene assigned.
- pregnenolone [endoplasmic reticulum] → pregnenolone [cytosol]. (reversible), no gene assigned.
- ATP [cytosol] + H2O [cytosol] + pregnenolone [cytosol] + 5.2214e-06 prot_P21447 [cytosol] → ADP [cytosol] + H+ [cytosol] + Pi [cytosol] + pregnenolone [extracellular]. Transport of Pregnenolone, Extracellular (No1), encoded by Abcb1a.
- 11-deoxycortisol [cytosol] → 11-deoxycortisol [mitochondria]. MA-R01994, no gene assigned.
- 11-deoxycorticosterone [cytosol] → 11-deoxycorticosterone [mitochondria]. MA-R02008, no gene assigned.
- estrone-2,3-quinone [cytosol] → estrone-2,3-quinone [mitochondria]. MA-R02065, no gene assigned.
- estrone-2,3-quinone [mitochondria] → estrone-2,3-quinone [cytosol]. (reversible), no gene assigned.
- estrone-2,3-quinone [cytosol] → estrone-2,3-quinone [peroxisome]. MA-R02067, no gene assigned.
- estrone-2,3-quinone [peroxisome] → estrone-2,3-quinone [cytosol]. (reversible), no gene assigned.
- estrone-2,3-quinone [cytosol] → estrone-2,3-quinone [endoplasmic reticulum]. MA-R02066, no gene assigned.
- estrone-2,3-quinone [endoplasmic reticulum] → estrone-2,3-quinone [cytosol]. (reversible), no gene assigned.
- estrone-3,4-quinone [cytosol] → estrone-3,4-quinone [mitochondria]. MA-R02080, no gene assigned.
- estrone-3,4-quinone [mitochondria] → estrone-3,4-quinone [cytosol]. (reversible), no gene assigned.
- estrone-3,4-quinone [cytosol] → estrone-3,4-quinone [peroxisome]. MA-R02082, no gene assigned.
- estrone-3,4-quinone [peroxisome] → estrone-3,4-quinone [cytosol]. (reversible), no gene assigned.
- estrone-3,4-quinone [cytosol] → estrone-3,4-quinone [endoplasmic reticulum]. MA-R02081, no gene assigned.
- estrone-3,4-quinone [endoplasmic reticulum] → estrone-3,4-quinone [cytosol]. (reversible), no gene assigned.
- 17beta-estradiol-3,4-quinone [cytosol] + H+ [inner mitochondria] → 17beta-estradiol-3,4-quinone [mitochondria] + H+ [mitochondria]. MA-R02094, no gene assigned.
- 17beta-estradiol-2,3-quinone [cytosol] → 17beta-estradiol-2,3-quinone [mitochondria]. MA-R02105, no gene assigned.
- 17beta-estradiol-2,3-quinone [mitochondria] → 17beta-estradiol-2,3-quinone [cytosol]. (reversible), no gene assigned.
- 17beta-estradiol-2,3-quinone [cytosol] → 17beta-estradiol-2,3-quinone [peroxisome]. MA-R02104, no gene assigned.
- 17beta-estradiol-2,3-quinone [peroxisome] → 17beta-estradiol-2,3-quinone [cytosol]. (reversible), no gene assigned.
- 17beta-estradiol-2,3-quinone [cytosol] → 17beta-estradiol-2,3-quinone [endoplasmic reticulum]. MA-R02103, no gene assigned.
- 17beta-estradiol-2,3-quinone [endoplasmic reticulum] → 17beta-estradiol-2,3-quinone [cytosol]. (reversible), no gene assigned.
- vitamin D3 [cytosol] + H+ [inner mitochondria] → H+ [mitochondria] + vitamin D3 [mitochondria]. MA-R02116, encoded by Fosl1.
- vitamin D3 [mitochondria] → vitamin D3 [cytosol]. Vitamin D3 Transport from Mitochondria, no gene assigned.
- vitamin D3 [cytosol] → vitamin D3 [mitochondria]. Vitamin D3 Transport in Mitochondria, no gene assigned.
- calcitriol [cytosol] → calcitriol [mitochondria]. MA-R02127, no gene assigned.
- calcitriol [mitochondria] → calcitriol [cytosol]. (reversible), no gene assigned.
- calcitriol [cytosol] → calcitriol [nucleus]. Tanslocation of 1-Alpha, 25-Dihydroxyvitamin D3 to Nucleus, no gene assigned.
- calcitriol [cytosol] → calcitriol [extracellular]. Assumed Passive Diffusion into Extracellular Space, no gene assigned.
- calcitriol [extracellular] → calcitriol [cytosol]. Transport As Vitamin D, encoded by Cd36 or Npc1l1 or Scarb1.
- calcitriol [mitochondria] + H+ [mitochondria] + NADPH [mitochondria] + O2 [mitochondria] + 0.039683 prot_Q64441 [cytosol] → calcitetrol [mitochondria] + H2O [mitochondria] + NADP+ [mitochondria]. (No1), encoded by Cyp24a1.
- 3-methyl-2-oxobutyrate [cytosol] → 3-methyl-2-oxobutyrate [mitochondria]. MA-R03746, no gene assigned.
- 3-methyl-2-oxobutyrate [mitochondria] → 3-methyl-2-oxobutyrate [cytosol]. (reversible), no gene assigned.
- 3-methyl-2-oxobutyrate [cytosol] + H+ [cytosol] → 3-methyl-2-oxobutyrate [mitochondria] + H+ [mitochondria]. 3-Methyl-2-Oxobutanoate Mitochondrial Transport via Proton Symport, no gene assigned.
- 3-methyl-2-oxobutyrate [cytosol] → 3-methyl-2-oxobutyrate [extracellular]. Transport of 3-Methyl-2-Oxobutanoate (reversible), no gene assigned.
- 3-methyl-2-oxobutyrate [extracellular] → 3-methyl-2-oxobutyrate [cytosol]. Transport of 3-Methyl-2-Oxobutanoate, no gene assigned.
- 2-methyl-3-oxopropanoate [cytosol] → 2-methyl-3-oxopropanoate [mitochondria]. MA-R03762, no gene assigned.
- 2-methyl-3-oxopropanoate [mitochondria] → 2-methyl-3-oxopropanoate [cytosol]. (reversible), no gene assigned.
- L-glutamate 5-semialdehyde [cytosol] → L-glutamate 5-semialdehyde [mitochondria]. MA-R03818, no gene assigned.
- L-glutamate 5-semialdehyde [mitochondria] → L-glutamate 5-semialdehyde [cytosol]. (reversible), no gene assigned.
- L-cystathionine [cytosol] → L-cystathionine [mitochondria]. MA-R03921, no gene assigned.
- L-cystathionine [mitochondria] → L-cystathionine [cytosol]. (reversible), no gene assigned.
- L-cystathionine [cytosol] → L-cystathionine [extracellular]. Transport of Cystine (reversible), no gene assigned.
- L-cystathionine [extracellular] → L-cystathionine [cytosol]. Transport of Cystine, no gene assigned.
- nicotinamide D-ribonucleotide [cytosol] → nicotinamide D-ribonucleotide [mitochondria]. MA-R04266, no gene assigned.
- nicotinamide D-ribonucleotide [mitochondria] → nicotinamide D-ribonucleotide [cytosol]. (reversible), no gene assigned.
- nicotinamide D-ribonucleotide [cytosol] → nicotinamide D-ribonucleotide [nucleus]. MA-R08789, no gene assigned.
- nicotinamide D-ribonucleotide [nucleus] → nicotinamide D-ribonucleotide [cytosol]. (reversible), no gene assigned.
- 3-phospho-D-glycerate [cytosol] → 3-phospho-D-glycerate [mitochondria]. MA-R04367, no gene assigned.
- 3-phospho-D-glycerate [mitochondria] → 3-phospho-D-glycerate [cytosol]. (reversible), no gene assigned.
- 3-phospho-D-glycerate [cytosol] → 3-phospho-D-glycerate [extracellular]. Transport of 3-Phospho-D-Glycerate (reversible), no gene assigned.
- 3-phospho-D-glycerate [extracellular] → 3-phospho-D-glycerate [cytosol]. Transport of 3-Phospho-D-Glycerate, no gene assigned.
- phenylacetaldehyde [cytosol] + H+ [inner mitochondria] → H+ [mitochondria] + phenylacetaldehyde [mitochondria]. MA-R04684, no gene assigned.
- phenylacetaldehyde [mitochondria] → phenylacetaldehyde [cytosol]. Intracellular Transport of Pacald (reversible), no gene assigned.
- phenylacetaldehyde [cytosol] → phenylacetaldehyde [mitochondria]. Intracellular Transport of Pacald, no gene assigned.
- pantetheine [cytosol] → pantetheine [mitochondria]. MA-R04720, no gene assigned.
- pantetheine [mitochondria] → pantetheine [cytosol]. (reversible), no gene assigned.
- N-pantothenoylcysteine [cytosol] → N-pantothenoylcysteine [mitochondria]. MA-R04729, no gene assigned.
- N-pantothenoylcysteine [mitochondria] → N-pantothenoylcysteine [cytosol]. (reversible), no gene assigned.
- 5-aminolevulinate [cytosol] → 5-aminolevulinate [mitochondria]. MA-R04743, no gene assigned.
- 5-aminolevulinate [mitochondria] → 5-aminolevulinate [cytosol]. (reversible), no gene assigned.
- 5-aminolevulinate [cytosol] + 2 H+ [cytosol] → 2 H+ [extracellular] + 5-aminolevulinate [extracellular]. Transport of 5-Amino-4-Oxopentanoate, Proton Symport (EC 3.1.1.4), no gene assigned.
- H+ [extracellular] + 5-aminolevulinate [extracellular] → 5-aminolevulinate [cytosol] + H+ [cytosol]. 5-Aminolevulinate Transport in via Proton Symport, no gene assigned.
- 2 H+ [extracellular] + 5-aminolevulinate [extracellular] → 5-aminolevulinate [cytosol] + 2 H+ [cytosol]. Transport of 5-Amino-4-Oxopentanoate, Proton Symport (reversible) (EC 3.1.1.4), no gene assigned.
- protoporphyrin [cytosol] → protoporphyrin [mitochondria]. MA-R04756, encoded by Abcb6.
- protoporphyrin [mitochondria] → protoporphyrin [cytosol]. (reversible), encoded by Abcb6.
- ATP [cytosol] + H2O [cytosol] + protoporphyrin [cytosol] + 5.2214e-06 prot_Q7TMS5 [cytosol] → ADP [cytosol] + H+ [cytosol] + Pi [cytosol] + protoporphyrin [extracellular]. Transport by ABCg2 into Extracellular Space (No1), encoded by Abcg2.
- apocytochrome-C [cytosol] → apocytochrome-C [mitochondria]. MA-R05227, no gene assigned.
- apocytochrome-C [mitochondria] → apocytochrome-C [cytosol]. (reversible), no gene assigned.
- apocytochrome-C [cytosol] → apocytochrome-C [lysosome]. MA-R05228, no gene assigned.
- dTMP [cytosol] → dTMP [mitochondria]. MA-R05304, no gene assigned.
- dTMP [mitochondria] → dTMP [cytosol]. (reversible), no gene assigned.
- dTMP [cytosol] → dTMP [lysosome]. MA-R07724, no gene assigned.
- dTMP [lysosome] → dTMP [cytosol]. (reversible), no gene assigned.
- 2-oxobutyrate [cytosol] + H+ [cytosol] → 2-oxobutyrate [mitochondria] + H+ [mitochondria]. MA-R05348, encoded by Slc16a1 or Slc16a3 or Slc16a4 or Slc16a5 or Slc16a6 or Slc16a7 or Slc16a8.
- 2-oxobutyrate [mitochondria] + H+ [inner mitochondria] → 2-oxobutyrate [cytosol] + H+ [mitochondria]. MA-R05349, encoded by Slc16a1 or Slc16a3 or Slc16a4 or Slc16a5 or Slc16a6 or Slc16a7 or Slc16a8.
- 2-oxobutyrate [cytosol] + H+ [cytosol] → H+ [extracellular] + 2-oxobutyrate [extracellular]. Transport by Monocarboxylate Transporter-2 into Extracellular Space (reversible), encoded by Slc16a7.
- H+ [extracellular] + 2-oxobutyrate [extracellular] → 2-oxobutyrate [cytosol] + H+ [cytosol]. Transport by Monocarboxylate Transporter-2 into Extracellular Space, encoded by Slc16a7.
- propanoyl-CoA [cytosol] → propanoyl-CoA [mitochondria]. MA-R05361, no gene assigned.
- propanoyl-CoA [mitochondria] → propanoyl-CoA [cytosol]. (reversible), no gene assigned.
- propanoyl-CoA [cytosol] → propanoyl-CoA [peroxisome]. MA-R05362, no gene assigned.
- propanoyl-CoA [peroxisome] → propanoyl-CoA [cytosol]. (reversible), no gene assigned.
- ATP + H2O + propanoyl-CoA → pmet_MA-R03008 in the cytosol. (arm), encoded by Abcd1 or Bcap31 or Dusp9 or Idh3g or L1cam or Pdzd4 or Plxnb3 or Pnck or Slc6a8 or Srpk3 or Ssr4.
- 5.2214e-06 prot_P48410 [cytosol] + pmet_MA-R03008 [cytosol] → ADP [cytosol] + H+ [cytosol] + Pi [cytosol] + propanoyl-CoA [peroxisome]. (No1), encoded by Abcd1.
- 2.8058e-05 prot_Q61335 [cytosol] + pmet_MA-R03008 [cytosol] → ADP [cytosol] + H+ [cytosol] + Pi [cytosol] + propanoyl-CoA [peroxisome]. (No2), encoded by Bcap31.
- 2.8058e-05 prot_P70404 [cytosol] + pmet_MA-R03008 [cytosol] → ADP [cytosol] + H+ [cytosol] + Pi [cytosol] + propanoyl-CoA [peroxisome]. (No3), encoded by Idh3g.
- 2.8058e-05 prot_P11627 [cytosol] + pmet_MA-R03008 [cytosol] → ADP [cytosol] + H+ [cytosol] + Pi [cytosol] + propanoyl-CoA [peroxisome]. (No4), encoded by L1cam.
- 2.8058e-05 prot_Q9QY39 [cytosol] + pmet_MA-R03008 [cytosol] → ADP [cytosol] + H+ [cytosol] + Pi [cytosol] + propanoyl-CoA [peroxisome]. (No5), encoded by Pdzd4.
- 2.8058e-05 prot_Q9QY40 [cytosol] + pmet_MA-R03008 [cytosol] → ADP [cytosol] + H+ [cytosol] + Pi [cytosol] + propanoyl-CoA [peroxisome]. (No6), encoded by Plxnb3.
- 2.8058e-05 prot_Q9QYK9 [cytosol] + pmet_MA-R03008 [cytosol] → ADP [cytosol] + H+ [cytosol] + Pi [cytosol] + propanoyl-CoA [peroxisome]. (No7), encoded by Pnck.
- 2.8058e-05 prot_Q8VBW1 [cytosol] + pmet_MA-R03008 [cytosol] → ADP [cytosol] + H+ [cytosol] + Pi [cytosol] + propanoyl-CoA [peroxisome]. (No8), encoded by Slc6a8.
- 1.4172e-05 prot_Q9Z0G2 [cytosol] + pmet_MA-R03008 [cytosol] → ADP [cytosol] + H+ [cytosol] + Pi [cytosol] + propanoyl-CoA [peroxisome]. (No9), encoded by Srpk3.
- 2.8058e-05 prot_Q62186 [cytosol] + pmet_MA-R03008 [cytosol] → ADP [cytosol] + H+ [cytosol] + Pi [cytosol] + propanoyl-CoA [peroxisome]. (No10), encoded by Ssr4.
- ATP [mitochondria] + dADP [cytosol] → ATP [cytosol] + dADP [mitochondria]. MA-R06332, encoded by Slc25a19.
- dADP [mitochondria] + dCDP [cytosol] → dADP [cytosol] + dCDP [mitochondria]. MA-R07804, encoded by Slc25a19.
- ADP [mitochondria] + dADP [cytosol] → ADP [cytosol] + dADP [mitochondria]. MA-R06335, encoded by Slc25a19.
- dADP [mitochondria] + dGDP [cytosol] → dADP [cytosol] + dGDP [mitochondria]. MA-R07806, encoded by Slc25a19.
- dADP [cytosol] + dUDP [mitochondria] → dADP [mitochondria] + dUDP [cytosol]. MA-R07812, encoded by Slc25a19.
- dADP [mitochondria] + dUTP [cytosol] → dADP [cytosol] + dUTP [mitochondria]. MA-R07831, encoded by Slc25a19.
- dADP [cytosol] + dTDP [mitochondria] → dADP [mitochondria] + dTDP [cytosol]. MA-R07820, encoded by Slc25a19.
- dADP [mitochondria] + dTTP [cytosol] → dADP [cytosol] + dTTP [mitochondria]. MA-R07838, encoded by Slc25a19.
- dADP [cytosol] + dCDP [mitochondria] → dADP [mitochondria] + dCDP [cytosol]. (reversible), encoded by Slc25a19.
- dADP [mitochondria] + dCTP [cytosol] → dADP [cytosol] + dCTP [mitochondria]. MA-R07844, encoded by Slc25a19.
- dADP [cytosol] + dGDP [mitochondria] → dADP [mitochondria] + dGDP [cytosol]. (reversible), encoded by Slc25a19.
- dADP [mitochondria] + dGTP [cytosol] → dADP [cytosol] + dGTP [mitochondria]. MA-R07847, encoded by Slc25a19.
- dADP [mitochondria] + dATP [cytosol] → dADP [cytosol] + dATP [mitochondria]. MA-R07854, encoded by Slc25a19.
- dADP [mitochondria] + dUDP [cytosol] → dADP [cytosol] + dUDP [mitochondria]. (reversible), encoded by Slc25a19.
- dTDP [cytosol] + dUDP [mitochondria] → dTDP [mitochondria] + dUDP [cytosol]. MA-R07808, encoded by Slc25a19.
- dGDP [cytosol] + dTDP [mitochondria] → dGDP [mitochondria] + dTDP [cytosol]. MA-R07818, encoded by Slc25a19.
- dGDP [mitochondria] + dUTP [cytosol] → dGDP [cytosol] + dUTP [mitochondria]. MA-R07829, encoded by Slc25a19.
- ATP [mitochondria] + dGDP [cytosol] → ATP [cytosol] + dGDP [mitochondria]. MA-R06333, encoded by Slc25a19.
- dGDP [mitochondria] + dTTP [cytosol] → dGDP [cytosol] + dTTP [mitochondria]. MA-R07837, encoded by Slc25a19.
- ADP [mitochondria] + dGDP [cytosol] → ADP [cytosol] + dGDP [mitochondria]. MA-R06336, encoded by Slc25a19.
- dCTP [cytosol] + dGDP [mitochondria] → dCTP [mitochondria] + dGDP [cytosol]. MA-R07843, encoded by Slc25a19.
- dGDP [cytosol] + dUDP [mitochondria] → dGDP [mitochondria] + dUDP [cytosol]. MA-R07810, encoded by Slc25a19.
- dGDP [mitochondria] + dGTP [cytosol] → dGDP [cytosol] + dGTP [mitochondria]. MA-R07851, encoded by Slc25a19.
- dCDP [mitochondria] + dGDP [cytosol] → dCDP [cytosol] + dGDP [mitochondria]. MA-R07824, encoded by Slc25a19.
- dCDP [cytosol] + dUDP [mitochondria] → dCDP [mitochondria] + dUDP [cytosol]. MA-R07814, encoded by Slc25a19.
- dATP [cytosol] + dCDP [mitochondria] → dATP [mitochondria] + dCDP [cytosol]. MA-R07830, encoded by Slc25a19.
- dCDP [cytosol] + dTDP [mitochondria] → dCDP [mitochondria] + dTDP [cytosol]. MA-R07822, encoded by Slc25a19.
- dCDP [mitochondria] + dUTP [cytosol] → dCDP [cytosol] + dUTP [mitochondria]. MA-R07832, encoded by Slc25a19.
- ADP [mitochondria] + dCDP [cytosol] → ADP [cytosol] + dCDP [mitochondria]. MA-R07825, encoded by Slc25a19.
- dCDP [mitochondria] + dTTP [cytosol] → dCDP [cytosol] + dTTP [mitochondria]. MA-R07840, encoded by Slc25a19.
- ATP [mitochondria] + dCDP [cytosol] → ATP [cytosol] + dCDP [mitochondria]. MA-R07826, encoded by Slc25a19.
- dCDP [mitochondria] + dCTP [cytosol] → dCDP [cytosol] + dCTP [mitochondria]. MA-R07841, encoded by Slc25a19.
- dCDP [cytosol] + dGDP [mitochondria] → dCDP [mitochondria] + dGDP [cytosol]. (reversible), encoded by Slc25a19.
- dCDP [mitochondria] + dGTP [cytosol] → dCDP [cytosol] + dGTP [mitochondria]. MA-R07852, encoded by Slc25a19.
- dCDP [mitochondria] + dUDP [cytosol] → dCDP [cytosol] + dUDP [mitochondria]. (reversible), encoded by Slc25a19.
- dUDP [mitochondria] + dUTP [cytosol] → dUDP [cytosol] + dUTP [mitochondria]. MA-R07828, encoded by Slc25a19.
- ATP [mitochondria] + dUDP [cytosol] → ATP [cytosol] + dUDP [mitochondria]. MA-R06334, encoded by Slc25a19.
- dTTP [cytosol] + dUDP [mitochondria] → dTTP [mitochondria] + dUDP [cytosol]. MA-R07835, encoded by Slc25a19.
- ADP [mitochondria] + dUDP [cytosol] → ADP [cytosol] + dUDP [mitochondria]. MA-R06337, encoded by Slc25a19.
- dATP [cytosol] + dUDP [mitochondria] → dATP [mitochondria] + dUDP [cytosol]. MA-R07839, encoded by Slc25a19.
- dUDP [cytosol] → dUDP [nucleus]. MA-R07858, no gene assigned.
- dUDP [nucleus] → dUDP [cytosol]. (reversible), no gene assigned.
- dTDP [mitochondria] + dUDP [cytosol] → dTDP [cytosol] + dUDP [mitochondria]. (reversible), encoded by Slc25a19.
- ATP [mitochondria] + dTDP [cytosol] → ATP [cytosol] + dTDP [mitochondria]. MA-R07815, encoded by Slc25a19.
- dTDP [mitochondria] + dUTP [cytosol] → dTDP [cytosol] + dUTP [mitochondria]. MA-R07827, encoded by Slc25a19.
- ADP [mitochondria] + dTDP [cytosol] → ADP [cytosol] + dTDP [mitochondria]. MA-R07816, encoded by Slc25a19.
- dTDP [mitochondria] + dTTP [cytosol] → dTDP [cytosol] + dTTP [mitochondria]. MA-R07836, encoded by Slc25a19.
- dTDP [cytosol] → dTDP [nucleus]. MA-R07856, no gene assigned.
- dTDP [nucleus] → dTDP [cytosol]. (reversible), no gene assigned.
- dGDP [mitochondria] + dTDP [cytosol] → dGDP [cytosol] + dTDP [mitochondria]. (reversible), encoded by Slc25a19.
- dATP [cytosol] + dTDP [mitochondria] → dATP [mitochondria] + dTDP [cytosol]. MA-R07848, encoded by Slc25a19.
- dADP [mitochondria] + dTDP [cytosol] → dADP [cytosol] + dTDP [mitochondria]. (reversible), encoded by Slc25a19.
- dGTP [cytosol] + dTDP [mitochondria] → dGTP [mitochondria] + dTDP [cytosol]. MA-R07850, encoded by Slc25a19.
- dCDP [mitochondria] + dTDP [cytosol] → dCDP [cytosol] + dTDP [mitochondria]. (reversible), encoded by Slc25a19.
- dCTP [cytosol] + dUDP [mitochondria] → dCTP [mitochondria] + dUDP [cytosol]. MA-R07842, encoded by Slc25a19.
- dGDP [mitochondria] + dUDP [cytosol] → dGDP [cytosol] + dUDP [mitochondria]. (reversible), encoded by Slc25a19.
- dGTP [cytosol] + dUDP [mitochondria] → dGTP [mitochondria] + dUDP [cytosol]. MA-R07849, encoded by Slc25a19.
- dATP [cytosol] + dGDP [mitochondria] → dATP [mitochondria] + dGDP [cytosol]. MA-R07853, encoded by Slc25a19.
- ATP [mitochondria] + dATP [cytosol] → ATP [cytosol] + dATP [mitochondria]. MA-R06338, encoded by Slc25a19.
- ATP [mitochondria] + dGTP [cytosol] → ATP [cytosol] + dGTP [mitochondria]. MA-R06339, encoded by Slc25a19.
- ADP [mitochondria] + dATP [cytosol] → ADP [cytosol] + dATP [mitochondria]. MA-R06341, encoded by Slc25a19.
- ADP [mitochondria] + dGTP [cytosol] → ADP [cytosol] + dGTP [mitochondria]. MA-R06342, encoded by Slc25a19.
- Pi [mitochondria] + sn-glycerol-3-phosphate [cytosol] → Pi [cytosol] + sn-glycerol-3-phosphate [mitochondria]. MA-R06389, encoded by Slc37a1.
- 3-carboxy-alpha-chromanol [cytosol] → 3-carboxy-alpha-chromanol [mitochondria]. MA-R06438, no gene assigned.
- 3-carboxy-alpha-chromanol [mitochondria] → 3-carboxy-alpha-chromanol [cytosol]. (reversible), no gene assigned.
- 13-carboxy-gamma-tocopherol [cytosol] → 13-carboxy-gamma-tocopherol [mitochondria]. MA-R06469, no gene assigned.
- thioredoxin [cytosol] + H+ [inner mitochondria] → H+ [mitochondria] + thioredoxin [mitochondria]. MA-R06618, no gene assigned.
- oxidized thioredoxin [cytosol] + H+ [inner mitochondria] → H+ [mitochondria] + oxidized thioredoxin [mitochondria]. MA-R06620, no gene assigned.
- 4-hydroxyphenylpyruvate [cytosol] + H+ [cytosol] → 4-hydroxyphenylpyruvate [mitochondria] + H+ [mitochondria]. MA-R06781, no gene assigned.
- 4-hydroxyphenylpyruvate [mitochondria] + H+ [mitochondria] → 4-hydroxyphenylpyruvate [cytosol] + H+ [cytosol]. (reversible), no gene assigned.
- 4-hydroxyphenylpyruvate [cytosol] → 4-hydroxyphenylpyruvate [extracellular]. Transport of 3- (4-Hydroxyphenyl)Pyruvate (reversible), no gene assigned.
- 4-hydroxyphenylpyruvate [extracellular] → 4-hydroxyphenylpyruvate [cytosol]. Transport of 3- (4-Hydroxyphenyl)Pyruvate, no gene assigned.
- 4-hydroxybenzoate [cytosol] → 4-hydroxybenzoate [mitochondria]. MA-R06890, no gene assigned.
- 4-hydroxybenzoate [mitochondria] → 4-hydroxybenzoate [cytosol]. (reversible), no gene assigned.
- 4-hydroxybenzoate [cytosol] → 4-hydroxybenzoate [extracellular]. Transport of 4-Hydroxybenzoate, Extracellular Space, no gene assigned.
- all-trans-decaprenyl-diphosphate [cytosol] → all-trans-decaprenyl-diphosphate [mitochondria]. MA-R06902, no gene assigned.
- all-trans-decaprenyl-diphosphate [mitochondria] → all-trans-decaprenyl-diphosphate [cytosol]. (reversible), no gene assigned.
- glyoxalate [cytosol] → glyoxalate [mitochondria]. MA-R07708, no gene assigned.
- glyoxalate [mitochondria] → glyoxalate [cytosol]. (reversible), no gene assigned.
- glyoxalate [cytosol] → glyoxalate [peroxisome]. MA-R07707, no gene assigned.
- glyoxalate [peroxisome] → glyoxalate [cytosol]. (reversible), no gene assigned.
- glyoxalate [cytosol] → glyoxalate [extracellular]. Transport of Glyoxylate, Extracellular, no gene assigned.
- ATP [mitochondria] + dTTP [cytosol] → ATP [cytosol] + dTTP [mitochondria]. MA-R07833, encoded by Slc25a19.
- ADP [mitochondria] + dTTP [cytosol] → ADP [cytosol] + dTTP [mitochondria]. MA-R07834, encoded by Slc25a19.
- ADP [mitochondria] + dCTP [cytosol] → ADP [cytosol] + dCTP [mitochondria]. MA-R07845, encoded by Slc25a19.
- ATP [mitochondria] + dCTP [cytosol] → ATP [cytosol] + dCTP [mitochondria]. MA-R07846, encoded by Slc25a19.
- 2-oxo-3-methylvalerate [cytosol] + H+ [cytosol] → 2-oxo-3-methylvalerate [mitochondria] + H+ [mitochondria]. MA-R08093, no gene assigned.
- 4-methyl-2-oxopentanoate [cytosol] + H+ [cytosol] → 4-methyl-2-oxopentanoate [mitochondria] + H+ [mitochondria]. MA-R08099, no gene assigned.
- dimethylglycine [cytosol] → dimethylglycine [mitochondria]. MA-R08438, no gene assigned.
- dimethylglycine [mitochondria] → dimethylglycine [cytosol]. (reversible), no gene assigned.
- dimethylglycine [cytosol] → dimethylglycine [extracellular]. Transport of Dimethylglycine (reversible), no gene assigned.
- dimethylglycine [extracellular] → dimethylglycine [cytosol]. Transport of Dimethylglycine, no gene assigned.
- lactaldehyde [cytosol] → lactaldehyde [mitochondria]. MA-R08505, no gene assigned.
- lactaldehyde [mitochondria] → lactaldehyde [cytosol]. (reversible), no gene assigned.
- (R)-S-lactoylglutathione [cytosol] → (R)-S-lactoylglutathione [mitochondria]. MA-R08510, no gene assigned.
- (R)-S-lactoylglutathione [mitochondria] → (R)-S-lactoylglutathione [cytosol]. (reversible), no gene assigned.
- formaldehyde [cytosol] → formaldehyde [mitochondria]. MA-R08532, no gene assigned.
- formaldehyde [mitochondria] → formaldehyde [cytosol]. (reversible), no gene assigned.
- formaldehyde [cytosol] → formaldehyde [peroxisome]. MA-R03867, no gene assigned.
- formaldehyde [peroxisome] → formaldehyde [cytosol]. (reversible), no gene assigned.
- formaldehyde [cytosol] → formaldehyde [lysosome]. MA-R08531, no gene assigned.
- formaldehyde [lysosome] → formaldehyde [cytosol]. (reversible), no gene assigned.
- formaldehyde [cytosol] → formaldehyde [extracellular]. Free Diffusion (reversible) (EC 4.2.1.1), no gene assigned.
- formaldehyde [extracellular] → formaldehyde [cytosol]. Free Diffusion (EC 4.2.1.1), no gene assigned.
- indole-3-acetaldehyde [cytosol] → indole-3-acetaldehyde [mitochondria]. MA-R08562, no gene assigned.
- indole-3-acetaldehyde [mitochondria] → indole-3-acetaldehyde [cytosol]. (reversible), no gene assigned.
- hydroxypyruvate [cytosol] → hydroxypyruvate [mitochondria]. MA-R08776, no gene assigned.
- hydroxypyruvate [mitochondria] → hydroxypyruvate [cytosol]. (reversible), no gene assigned.
- hydroxypyruvate [cytosol] → hydroxypyruvate [peroxisome]. MA-R04469, no gene assigned.
- hydroxypyruvate [peroxisome] → hydroxypyruvate [cytosol]. (reversible), no gene assigned.
- imidazole-4-acetaldehyde [cytosol] → imidazole-4-acetaldehyde [mitochondria]. MA-R08785, no gene assigned.
- imidazole-4-acetaldehyde [mitochondria] → imidazole-4-acetaldehyde [cytosol]. (reversible), no gene assigned.
- sn-glycerol-3-phosphate [cytosol] → sn-glycerol-3-phosphate [mitochondria]. MA-R08891, no gene assigned.
- glycolate [mitochondria] → glycolate [cytosol]. MA-R09675, no gene assigned.
- glycolate [cytosol] → glycolate [peroxisome]. MA-R07705, no gene assigned.
- glycolate [cytosol] → glycolate [extracellular]. Diffusion of Glycolate, no gene assigned.
- glycolate [extracellular] → glycolate [cytosol]. Diffusion of Glycolate (reversible), no gene assigned.
- glycolate [cytosol] → glycolate [mitochondria]. (reversible), no gene assigned.
- indoleacetate [mitochondria] → indoleacetate [cytosol]. MA-R09676, no gene assigned.
- indoleacetate [cytosol] → indoleacetate [extracellular]. Transport of Indole-3-Acetate, no gene assigned.
- indoleacetate [extracellular] → indoleacetate [cytosol]. Transport of Indole-3-Acetate (reversible), no gene assigned.
- indoleacetate [cytosol] → indoleacetate [mitochondria]. (reversible), no gene assigned.
- L-1-pyrroline-3-hydroxy-5-carboxylate [mitochondria] → L-1-pyrroline-3-hydroxy-5-carboxylate [cytosol]. MA-R09677, no gene assigned.
- L-1-pyrroline-3-hydroxy-5-carboxylate [cytosol] → L-1-pyrroline-3-hydroxy-5-carboxylate [mitochondria]. (reversible), no gene assigned.
- 20-COOH-LTB4 [cytosol] → 20-COOH-LTB4 [peroxisome]. MA-R01135, no gene assigned.
- 20-COOH-LTB4 [peroxisome] → 20-COOH-LTB4 [cytosol]. (reversible), no gene assigned.
- 20-COOH-LTB4 [cytosol] + ATP [cytosol] + H2O [cytosol] → ADP [cytosol] + H+ [cytosol] + Pi [cytosol] + 20-COOH-LTB4 [extracellular]. Transport of W-Carboxy Leukotriene B4, Active Transport, no gene assigned.
- (R)-mevalonate [cytosol] → (R)-mevalonate [peroxisome]. MA-R01443, encoded by Slc16a1.
- (R)-mevalonate [peroxisome] → (R)-mevalonate [cytosol]. (reversible), encoded by Slc16a1.
- (R)-mevalonate [cytosol] → (R)-mevalonate [extracellular]. Transport of (R)-Mevalonate, no gene assigned.
- (R)-mevalonate [extracellular] → (R)-mevalonate [cytosol]. Transport of (R)-Mevalonate (reversible), no gene assigned.
- 17beta-estradiol-3,4-quinone [cytosol] → 17beta-estradiol-3,4-quinone [peroxisome]. MA-R02093, no gene assigned.
- 17beta-estradiol-3,4-quinone [peroxisome] → 17beta-estradiol-3,4-quinone [cytosol]. (reversible), no gene assigned.
- 17beta-estradiol-3,4-quinone [cytosol] → 17beta-estradiol-3,4-quinone [endoplasmic reticulum]. MA-R02092, no gene assigned.
- 17beta-estradiol-3,4-quinone [endoplasmic reticulum] → 17beta-estradiol-3,4-quinone [cytosol]. (reversible), no gene assigned.
- 5-oxo-EPE [cytosol] → 5-oxo-EPE [peroxisome]. MA-R02547, no gene assigned.
- 5-oxo-EPE [peroxisome] → 5-oxo-EPE [cytosol]. (reversible), no gene assigned.
- isopentenyl-pPP [cytosol] → isopentenyl-pPP [peroxisome]. MA-R03948, no gene assigned.
- isopentenyl-pPP [peroxisome] → isopentenyl-pPP [cytosol]. (reversible), no gene assigned.
- isopentenyl-pPP [cytosol] → isopentenyl-pPP [endoplasmic reticulum]. Isopentenyl Diphosphate Transport, Endoplasmatic Reticulum (reversible) (EC 5.3.3.2), no gene assigned.
- isopentenyl-pPP [endoplasmic reticulum] → isopentenyl-pPP [cytosol]. Isopentenyl Diphosphate Transport, Endoplasmatic Reticulum (EC 5.3.3.2), no gene assigned.
- xanthine [cytosol] → xanthine [peroxisome]. MA-R04647, no gene assigned.
- xanthine [peroxisome] → xanthine [cytosol]. (reversible), no gene assigned.